One subsystem of filtered-Reactions.tbl (DriesClose/Validation-PaRMMoSaHN), a genome-scale metabolic model of an organism or community that the file does not name: 4 reactions and 5 genes.

1. acetyl-CoA:phosphate acetyltransferase, EC 2.3.1.8
   Phosphate + Acetyl-CoA ⇌ CoA + Acetylphosphate  (cytosol)
   Genes: KDHFCO_04030

2. ATP:acetate phosphotransferase, EC 2.7.2.1
   ATP + Acetate ⇌ ADP + Acetylphosphate  (cytosol)
   Genes: KDHFCO_11885 or KDHFCO_11890

3. Acetyl-CoA:acetyl-CoA C-acetyltransferase, EC 2.3.1.16, 2.3.1.9
   2 Acetyl-CoA ⇌ CoA + Acetoacetyl-CoA  (cytosol)
   Genes: KDHFCO_04870 or KDHFCO_10185

4. butanoyl-CoA:acetyl-CoA C-butanoyltransferase, EC 2.3.1.9, 2.3.1.16
   Acetyl-CoA + Butyryl-CoA ⇌ CoA + 3-Oxohexanoyl-CoA  (cytosol)
   Genes: KDHFCO_04870 or KDHFCO_10185

Subsystem: L-lysine fermentation to acetate and butanoate